Drug metabolism - other enzymes in Parabacteroides sp. 426-9 (metagenomic species pangenome msp_0155)
Subsystem of Gut microbiome atlas model msp_0155, a genome-scale metabolic model of Parabacteroides sp. 426-9 (metagenomic species pangenome msp_0155). It holds 12 reactions.
The model file names no subsystems; reactions are grouped by the subsystem or pathway that their identifiers have in BiGG, VMH, KEGG or MetaCyc, so a group may be only a fragment of its pathway.

1. 5-fluorouridine:phosphate alpha-D-ribosyltransferase (rxn11757), EC 2.4.2.3
   Ribose 1-phosphate + 5-FU <=> Phosphate + H+ + 5-Fluorouridine  (cytosol)

2. ATP:5-fluorouridine 5'-phosphotransferase (rxn11760), EC 2.7.1.48
   ATP + 5-Fluorouridine <=> ADP + 5-Fluorouridine monophosphate  (cytosol)

3. 5-fluorouridine monophosphate:diphosphate (rxn11759), EC 2.4.2.10
   PRPP + 5-FU => PPi + 5-Fluorouridine monophosphate  (cytosol)

4. 6-thioinosine 5'-monophosphate:diphosphate (rxn11765), EC 2.4.2.8
   PRPP + Mercaptopurine <=> PPi + 6-Thioinosine 5'-monophosphate  (cytosol)

5. 6-thioinosine 5'-monophosphate:NAD+ oxidoreductase (rxn11768), EC 1.1.1.205
   H2O + NAD + 6-Thioinosine 5'-monophosphate <=> NADH + H+ + 6-Thioxanthine 5'-monophosphate  (cytosol)

6. 6-methylthiopurine 5'-monophosphate ribonucleotide:diphosphate (rxn11766), EC 2.4.2.8
   PRPP + 6-Methylmercaptopurine => PPi + 6-Methylthioinosine-5'-monophosphate  (cytosol)

7. 6-thioguanosine monophosphate:diphosphate (rxn11773), EC 2.4.2.8
   PRPP + Thioguanine <=> PPi + 6-Thioguanosine monophosphate  (cytosol)

8. 6-thioxanthine 5'-monophosphate:L-glutamine amido-ligase (rxn11772), EC 6.3.5.2
   PPi + AMP + L-Glutamate + H+ + 6-Thioguanosine monophosphate => H2O + ATP + L-Glutamine + 6-Thioxanthine 5'-monophosphate  (cytosol)

9. SN38 glucuronide glucuronosohydrolase (rxn11788), EC 3.2.1.31
   H2O + SN-38G => Glucuronate + SN-38  (cytosol)

10. capecitabine hydrolase (rxn12023), EC 3.1.1.1
   H2O + Capecitabine => CO2 + 5'-Deoxy-5-fluorocytidine + 1-Pentanol  (cytosol)

11. rxn12028, EC 3.1.1.1
   H2O + Irinotecan => H+ + SN-38 + 1,4'-Bipiperidine-1'-carboxylic acid  (cytosol)

12. rxn12030, EC 3.1.1.1
   H2O + NPC => H+ + SN-38 + 4-Amino-1-piperidinecarboxylic acid  (cytosol)